Glyoxylate and dicarboxylate metabolism in Staphylococcus aureus subsp aureus JH1
Subsystem of AGORA2 Staphylococcus aureus subsp aureus JH1, a genome-scale metabolic model of Staphylococcus aureus subsp aureus JH1, version 2.01. It holds 7 reactions and 9 genes.

reaction | equation | compartment | EC | gene rule | PMID
FDH: Formate Dehydrogenase | Formate + NAD+ -> CO2 + NADH | cytosol | 1.2.1.2 | SAURJH1_RS12710 or SAURJH1_RS00850 or SAURJH1_RS12555 | -
GCALDL: Glycoaldehyde:CO2 ligase | CO2 + glycolaldehyde -> H+ + 3-hydroxypyruvate | cytosol | 4.1.1.40 | - | -
GLFRDO: glu-L[c]:ferredoxin oxidoreductase (transaminating) | Oxidized ferredoxin + 2 L-glutamate <-> 2-Oxoglutarate + Reduced ferredoxin + L-glutamine | cytosol | 1.4.7.1 | 359787.11.2588_5.peg | -
GLXO1: Glyoxylate Oxidase | glyoxylate + H2O + NAD+ -> 2 H+ + NADH + oxalate(2-) | cytosol | - | SAURJH1_RS10745 or SAURJH1_RS11720 | -
GLYCLTDx: Glycolate dehydrogenase (NAD) | glyoxylate + H+ + NADH -> glycolate + NAD+ | cytosol | 1.1.1.26 | (SAURJH1_RS04975 or SAURJH1_RS12685) and (SAURJH1_RS04975 or SAURJH1_RS12685) | -
GLYCLTDy: Glycolate Dehydrogenase (NADP) | glyoxylate + H+ + NADPH -> glycolate + NADP+ | cytosol | 1.1.1.79 | (SAURJH1_RS12685 or SAURJH1_RS04975) and (SAURJH1_RS04975 or SAURJH1_RS12685) | -
PGLYCP: Phosphoglycolate Phosphatase | 2-phosphonatoglycolate(3-) + H2O -> glycolate + phosphate | cytosol | 3.1.3.18 | SAURJH1_RS12765 | -

Genes: SAURJH1_RS12710, SAURJH1_RS00850, SAURJH1_RS12555, 359787.11.2588_5.peg, SAURJH1_RS10745, SAURJH1_RS11720, SAURJH1_RS04975, SAURJH1_RS12685, SAURJH1_RS12765